AGORA2 Escherichia coli XH001: Tyrosine metabolism
Organism: Escherichia coli XH001
6 reactions and 7 genes.

1. Arogenate dehydrogenase (NAD+), EC 1.3.1.43
   L-Arogenate + Nicotinamide adenine dinucleotide <-> Carbon dioxide + Nicotinamide adenine dinucleotide - reduced + L-tyrosine  (cytosol)
   Genes: 1069495.4.3482_10_23.peg
   MetaNetX MNXR7251

2. 2-iminoacetate synthase
   S-Adenosyl-L-methionine + Nicotinamide adenine dinucleotide phosphate - reduced + L-tyrosine <-> 5-Deoxyadenosine + proton + Iminoglycine + L-methionine + Nicotinamide adenine dinucleotide phosphate + p-Cresol  (cytosol)
   Genes: 1069495.4.4059.peg

3. Tyrosine Transaminase, EC 2.6.1.1, 2.6.1.5, 2.6.1.57, 2.6.1.9
   2-Oxoglutarate + L-tyrosine <-> 3-(4-hydroxyphenyl)pyruvate + L-glutamate  (cytosol)
   Genes: 1069495.4.3145_16.peg or 1069495.4.4042_20.peg or 1069495.4.600_21.peg
   KEGG R00734; MetaNetX MNXR105000

4. prephenate dehydrogenase, EC 1.3.1.12
   Nicotinamide adenine dinucleotide + Prephenate -> 3-(4-hydroxyphenyl)pyruvate + Carbon dioxide + Nicotinamide adenine dinucleotide - reduced  (cytosol)
   Genes: 1069495.4.3482_10_23.peg
   MetaNetX MNXR4402

5. PrephenateNADP+ oxidoreductase(decarboxylating), EC 1.3.1.13
   Nicotinamide adenine dinucleotide phosphate + Prephenate -> 3-(4-hydroxyphenyl)pyruvate + Carbon dioxide + Nicotinamide adenine dinucleotide phosphate - reduced  (cytosol)
   Genes: IAM_RS06050
   MetaNetX MNXR4403

6. Tyramine:Oxygen Oxidoreductase (Deaminating) (Flavin-Containing) (Cytosol), EC 1.4.3.21, 1.4.3.4, 1.4.9.2, 1.4.99.4
   Water + O2 + Tyramine -> (4-hydroxyphenyl)acetaldehyde + Hydrogen peroxide + Ammonium  (cytosol)
   Genes: IAM_RS03450
   KEGG R02382; MetaNetX MNXR104996